EMBL GEMs Collinsella ihuae GD8: Vitamins and Cofactor Biosynthesis
Organism: Collinsella ihuae GD8
5 reactions and 3 genes.
The model file names no subsystems; reactions are grouped by the subsystem or pathway that their identifiers have in BiGG, VMH, KEGG or MetaCyc, so a group may be only a fragment of its pathway.

1. Hydroxymethylpyrimidine kinase (CTP) (HMPK2)
   4-Amino-5-hydroxymethyl-2-methylpyrimidine + CTP → 4-Amino-2-methyl-5-phosphomethylpyrimidine + CDP + H+  (cytosol)
   Genes: WP_066833635.1

2. Hydroxymethylpyrimidine kinase (UTP) (HMPK3)
   4-Amino-5-hydroxymethyl-2-methylpyrimidine + UTP → 4-Amino-2-methyl-5-phosphomethylpyrimidine + H+ + UDP  (cytosol)
   Genes: WP_066833635.1

3. Hydroxymethylpyrimidine kinase (GTP) (HMPK4)
   4-Amino-5-hydroxymethyl-2-methylpyrimidine + GTP → 4-Amino-2-methyl-5-phosphomethylpyrimidine + GDP + H+  (cytosol)
   Genes: WP_066833635.1

4. 2C-methyl-D-erythritol 2,4 cyclodiphosphate dehydratase (MECDPDH4)
   2-C-methyl-D-erythritol 2,4-cyclodiphosphate + H+ + Ferredoxin (reduced form 4:2) → 1-hydroxy-2-methyl-2-(E)-butenyl 4-diphosphate + H2O + Ferredoxin (oxidized form 4:2)  (cytosol)
   Genes: WP_066832101.1

5. Phosphopantothenate-cysteine ligase (PPNCL), EC 6.3.2.5
   D-4'-Phosphopantothenate + CTP + L-Cysteine → N-((R)-4-Phosphopantothenoyl)-L-cysteine + CDP + H+ + Phosphate  (cytosol)
   Genes: WP_066832060.1

Genes: WP_066833635.1, WP_066832101.1, WP_066832060.1